One subsystem of Published model iYO844, a genome-scale metabolic model of an organism that the file does not name: 1 reaction and 1 gene.
The model file names no subsystems; reactions are grouped by the subsystem or pathway that their identifiers have in BiGG, VMH, KEGG or MetaCyc, so a group may be only a fragment of its pathway.

- atp + h + pan4p <-> dpcoa + ppi in the cytoplasm. pantetheine-phosphate adenylyltransferase, encoded by BG13361.

Subsystem: COA SYNTHESIS